Path2Models BMID000000141427: Nitrotoluene degradation
Organism: Chlorobium tepidum (strain ATCC 49652 / DSM 12025 / TLS)
2 reactions and 4 genes.
The model assigns no subsystems; reactions are grouped by the KEGG pathway of their KEGG reaction, so a group may be only a fragment of its pathway. Arrows are two-way because the pipeline did not curate directions.

- 2,4,6-triaminotoluene <=> 2,4-Diamino-6-hydroxylaminotoluene in the intracellular. R08035 (EC 1.8.99.3), encoded by CT0852 or CT0853 or CT2249.
- 2,4-Diamino-6-nitrotoluene <=> 2,4-Diamino-6-hydroxylaminotoluene in the intracellular. R08034 (EC 1.12.7.2, 1.12.99.6, 1.2.7.1, 1.2.7.4, 1.2.99.2, 2.1.1.245), encoded by CT0777.

Genes: CT0852, CT0853, CT2249, CT0777